OptFlux repository model iSS884: Exchange reaction
Organism: an organism that the file does not name
55 reactions and 1 gene.

1. Uptake of Inositol (inoIN)
   => myo-Inositol_C6H12O6  (cytosol)
   Genes: PICST_80454

Boundary reactions, extracellular, both ways: L-Valine_C5H11NO2; L-Leucine_C6H13NO2; L-Histidine_C6H9N3O2; L-Cysteine_C3H7NO2S; L-Serine_C3H7NO3; H2O_H2O; L-Phenylalanine_C9H11NO2; L-Methionine_C5H11NO2S; L-Isoleucine_C6H13NO2; L-Alanine_C3H7NO2; L-Glutamine_C5H10N2O3; L-Glutamate_C5H9NO4; Glycine_C2H5NO2; L-Threonine_C4H9NO3; L-Arginine_C6H14N4O2; Acetate_C2H4O2; L-Asparagine_C4H8N2O3; L-Tryptophan_C11H12N2O2; L-Proline_C5H9NO2; L-Lysine_C6H14N2O2; L-Aspartate_C4H7NO4; L-Ornithine_C5H12N2O2.

Boundary reactions, extracellular, enters the system: Oxygen_O2; Ethanol_C2H6O; NH3_NH3; Chitin; (S)(+)-Allantoin_C4H6N4O3; Pyruvate_C3H4O3; Biotin_C10H16N2O3S; Fe2+_Fe; (S)-Lactate_C3H6O3; alpha-D-Glucose_C6H12O6; Formate; Glycerol_C3H8O3; (9Z)-Octadecenoic acid_C18H34O2; Nitrate_HNO3; (R)-Lactate_C3H6O3; D-xylose; D-Mannose_C6H12O6; D-Sorbitol_C6H14O6; Sulfate_H2SO4; Orthophosphate_H3PO4; alpha,alpha-Trehalose_C12H22O11; Cellobiose_C12H22O11; beta-D-Fructose_C6H12O6; Sulfur_S; Acyl-carrier protein_HSR.

Boundary reactions, extracellular, leaves the system: CO2_CO2; Ethanol_C2H6O; L-Tyrosine_C9H11NO3; Urea_CH4N2O; Biomass.

Boundary reactions, cytosol, enters the system: L-Arabinose; CoA_C21H36N7O16P3S.